One subsystem of output_orthofinder_from_IAI1 (PaulineGHG/aucomana), a genome-scale metabolic model of an organism or community that the file does not name: 15 reactions and 31 genes.

1. enolase
   2-phospho-D-glycerate <-> H2O + phosphoenolpyruvate  (cytosol)
   Genes: (c1971) or (c3344) or (c4920)

2. pyruvate kinase I
   H+ + phosphoenolpyruvate + ADP -> pyruvate + ATP  (cytosol)
   Genes: (c2071) or (c2268)

3. fermentative D-lactate dehydrogenase, NAD-dependent
   (R)-lactate + NAD+ <-> pyruvate + NADH + H+  (cytosol)
   Genes: (c2664) or (c1827)

4. fused acetaldehyde-CoA dehydrogenase; iron-dependent alcohol dehydrogenase; pyruvate-formate lyase deactivase
   ethanol + NAD+ <-> acetaldehyde + NADH + H+  (cytosol)
   Genes: (c1911) or (c4410) or (c4524 and c2978) or (c0465)

5. fused acetaldehyde-CoA dehydrogenase; iron-dependent alcohol dehydrogenase; pyruvate-formate lyase deactivase
   acetaldehyde + coenzyme A + NAD+ <-> acetyl-CoA + NADH + H+  (cytosol)
   Genes: c2980 and c4534

6. putative fused malic enzyme oxidoreductase; putative phosphotransacetylase
   phosphate + acetyl-CoA <-> acetyl phosphate + coenzyme A  (cytosol)
   Genes: (c2988) or (c2983) or (c2840)

7. manno(fructo)kinase
   β-D-fructofuranose + ATP -> H+ + β-D-fructofuranose 6-phosphate + ADP  (cytosol)
   Genes: (c0503) or (c4014 and c4021)

8. glucosephosphate isomerase
   D-glucopyranose 6-phosphate <-> β-D-fructofuranose 6-phosphate  (cytosol)
   Genes: c4991

9. glyceraldehyde-3-phosphate dehydrogenase C
   D-glyceraldehyde 3-phosphate + phosphate + NAD+ <-> H+ + 3-phospho-D-glyceroyl phosphate + NADH  (cytosol)
   Genes: (c2184) or (c1843)

10. phosphoglycerate kinase
   3-phospho-D-glycerate + ATP <-> 3-phospho-D-glyceroyl phosphate + ADP  (cytosol)
   Genes: c3504

11. glucokinase
   D-glucopyranose + ATP -> D-glucopyranose 6-phosphate + ADP + H+  (cytosol)
   Genes: c2927

12. glucose-6-phosphate dehydrogenase
   D-glucopyranose 6-phosphate + NADP+ -> 6-phospho D-glucono-1,5-lactone + NADPH + H+  (cytosol)
   Genes: c2265

13. 6-phosphogluconolactonase
   6-phospho D-glucono-1,5-lactone + H2O -> H+ + D-gluconate 6-phosphate  (cytosol)
   Genes: (c0844) or (c4640)

14. D-ribulose-5-phosphate 3-epimerase
   D-ribulose 5-phosphate <-> D-xylulose 5-phosphate  (cytosol)
   Genes: c4156

15. phosphoglycero mutase III, cofactor-independent
   2-phospho-D-glycerate <-> 3-phospho-D-glycerate  (cytosol)
   Genes: (c4438) or (c0831)

Subsystem: heterolactic fermentation